GCA_003479805.1 (dienerlab/2026_strain_course): L-cysteine biosynthesis VII (from S-sulfo-L-cysteine)
Organism: an organism or community that the file does not name
5 reactions and 2 genes.

1. acetyl-CoA:L-serine O-acetyltransferase, EC 2.3.1.30
   Acetyl-CoA + L-Serine -> CoA + O-Acetyl-L-serine  (cytosol)
   Genes: QUHV01000001_1_32
   KEGG R00586; MetaNetX MNXR104275

2. O3-Acetyl-L-serine acetate-lyase (adding hydrogen sulfide), EC 2.5.1.47
   O-Acetyl-L-serine + H2S2O3 <-> H+ + Acetate + S-sulfocysteine  (cytosol)
   Genes: QUHV01000009_1_7
   KEGG R03132; MetaNetX MNXR95415

3. Glutathione:protein-disulfide oxidoreductase, EC 1.8.4.2
   2 GSH + Insulin <-> Oxidized glutathione + Insulin dithiol  (cytosol)

4. Glutathione:protein-disulfide oxidoreductase, EC 1.8.4.2
   Oxidized glutathione + Protein dithiol <-> 2 GSH + Protein disulfide  (cytosol)
   KEGG R03915; MetaNetX MNXR100445

5. glutaredoxin reductase, EC 1.8.4.2
   2 GSH + glutaredoxin (oxidized) <-> Oxidized glutathione + glutaredoxin (reduced)  (cytosol)

Genes: QUHV01000001_1_32, QUHV01000009_1_7